Glycerophospholipid metabolism in Escherichia coli KTE225 (part 2 of 2)
Subsystem of AGORA2 Escherichia coli KTE225, a genome-scale metabolic model of Escherichia coli KTE225, version 2.01. It holds 205 reactions and 73 genes.

reaction | equation | compartment | EC | gene rule | PMID
anteisoheptadecanoyl-phosphatidylserine decarboxylase | H+ + Phosphatidylserine (14-methyl-hexadecanoyl, anteiso-C17) -> CO2 + Phosphatidylethanolamine (14-methyl-hexadecanoyl, anteiso-C17) | cytosol | 4.1.1.65 | A17O_RS19580 | -
isotetradecanoyl-glycerol-3-phosphate O-acyltransferase | Glycerol 3-phosphate + H+ + fa1coa,Iso-C14:0 CoA Isotetradecanoyl-CoA -> 1-isotetradecanoyl-sn-glycerol 3-phosphate (12-methyl-tridecanoyl, iso-C14) + CoA | cytosol | 2.3.1.15 | (A17O_RS20155 or WP_001272796.1) or (A17O_RS01600 and A17O_RS12545) | -
isotetradecanoyl-1-acylglycerol-3-phosphate O-acyltransferase | 1-isotetradecanoyl-sn-glycerol 3-phosphate (12-methyl-tridecanoyl, iso-C14) + fa1coa,Iso-C14:0 CoA Isotetradecanoyl-CoA -> CoA + H+ + 1,2-diisotetradecanoyl-sn-glycerol 3-phosphate (12-methyl-tridecanoyl, iso-C14) | cytosol | 2.3.1.51 | WP_001309817.1 or WP_000965722.1 or A17O_RS01790 | -
isotetradecanoyl-phosphatidate cytidylyltransferase | CTP + H+ + 1,2-diisotetradecanoyl-sn-glycerol 3-phosphate (12-methyl-tridecanoyl, iso-C14) -> CDP-1,2-diisotetradecanoylglycerol (12-methyl-tridecanoyl, iso-C14) + Diphosphate | cytosol | 2.7.7.41 | A17O_RS10730 or WP_000922446.1 or A17O_RS17330 | -
isotetradecanoyl-CDPdiacylglycerolsn-glycerol-3-phosphate 3-phosphatidyltransferase | CDP-1,2-diisotetradecanoylglycerol (12-methyl-tridecanoyl, iso-C14) + Glycerol 3-phosphate -> CMP + H+ + Phosphatidylglycerophosphate (12-methyltridecanoyl, iso-C14) | cytosol | 2.7.8.5 | A17O_RS07805 or A17O_RS10735 or WP_001160187.1 | -
isotetradecanoyl-Phosphatidylglycerophosphate phosphohydrolase | H2O + Phosphatidylglycerophosphate (12-methyltridecanoyl, iso-C14) -> Phosphatidylglycerol (12-methyltridecanoyl, iso-C14) + phosphate | cytosol | 3.1.3.27 | (WP_000154043.1 or A17O_RS15965) or (WP_001256552.1 or A17O_RS11080) | -
isotetradecanoyl-CDPdiacylglycerol-serine O-phosphatidyltransferase | CDP-1,2-diisotetradecanoylglycerol (12-methyl-tridecanoyl, iso-C14) + L-serine -> CMP + H+ + Phosphatidylserine (12-methyl-tridecanoyl, iso-C14) | cytosol | 2.7.8.8 | A17O_RS04170 | -
isotetradecanoyl-phosphatidylserine decarboxylase | H+ + Phosphatidylserine (12-methyl-tridecanoyl, iso-C14) -> CO2 + Phosphatidylethanolamine (12-methyl-tridecanoyl, iso-C14) | cytosol | 4.1.1.65 | A17O_RS19580 | -
isopentadecanoyl-glycerol-3-phosphate O-acyltransferase | Glycerol 3-phosphate + H+ + fa3coa,Iso-C15:0 CoA Isopentadecanoyl-CoA -> 1-isopentadecanoyl-sn-glycerol 3-phosphate (13-methyl-tetradecanoyl, iso-C15) + CoA | cytosol | 2.3.1.15 | (A17O_RS20155 or WP_001272796.1) or (A17O_RS12545 and A17O_RS01600) | -
isopentadecanoyl-1-acylglycerol-3-phosphate O-acyltransferase | 1-isopentadecanoyl-sn-glycerol 3-phosphate (13-methyl-tetradecanoyl, iso-C15) + fa3coa,Iso-C15:0 CoA Isopentadecanoyl-CoA -> CoA + H+ + 1,2-diisopentadecanoyl-sn-glycerol 3-phosphate (13-methyl-tetradecanoyl, iso-C15) | cytosol | 2.3.1.51 | WP_001309817.1 or A17O_RS01790 or WP_000965722.1 | -
isopentadecanoyl-phosphatidate cytidylyltransferase | CTP + H+ + 1,2-diisopentadecanoyl-sn-glycerol 3-phosphate (13-methyl-tetradecanoyl, iso-C15) -> CDP-1,2-diisopentadecanoylglycerol (13-methyl-tetradecanoyl, iso-C15) + Diphosphate | cytosol | 2.7.7.41 | A17O_RS17330 or WP_000922446.1 or A17O_RS10730 | -
isopentadecanoyl-CDPdiacylglycerolsn-glycerol-3-phosphate 3-phosphatidyltransferase | CDP-1,2-diisopentadecanoylglycerol (13-methyl-tetradecanoyl, iso-C15) + Glycerol 3-phosphate -> CMP + H+ + Phosphatidylglycerophosphate (13-methyltetradecanoyl, iso-C15) | cytosol | 2.7.8.5 | WP_001160187.1 or A17O_RS10735 or A17O_RS07805 | -
isopentadecanoyl-Phosphatidylglycerophosphate phosphohydrolase | H2O + Phosphatidylglycerophosphate (13-methyltetradecanoyl, iso-C15) -> Phosphatidylglycerol (13-methyltetradecanoyl, iso-C15) + phosphate | cytosol | 3.1.3.27 | (A17O_RS15965 or WP_000154043.1) or (WP_001256552.1 or A17O_RS11080) | -
isopentadecanoyl-CDPdiacylglycerol-serine O-phosphatidyltransferase | CDP-1,2-diisopentadecanoylglycerol (13-methyl-tetradecanoyl, iso-C15) + L-serine -> CMP + H+ + Phosphatidylserine (13-methyl-tetradecanoyl, iso-C15) | cytosol | 2.7.8.8 | A17O_RS04170 | -
isopentadecanoyl-phosphatidylserine decarboxylase | H+ + Phosphatidylserine (13-methyl-tetradecanoyl, iso-C15) -> CO2 + Phosphatidylethanolamine (13-methyl-tetradecanoyl, iso-C15) | cytosol | 4.1.1.65 | A17O_RS19580 | -
isohexadecanoyl-glycerol-3-phosphate O-acyltransferase | Glycerol 3-phosphate + H+ + fa6coa,Iso-C16:0 CoA Isohexadecanoyl-CoA -> 1-isohexadecanoyl-sn-glycerol 3-phosphate (14-methyl-pentadecanoyl, iso-C16) + CoA | cytosol | 2.3.1.15 | (WP_001272796.1 or A17O_RS20155) or (A17O_RS12545 and A17O_RS01600) | -
isohexadecanoyl-1-acylglycerol-3-phosphate O-acyltransferase | 1-isohexadecanoyl-sn-glycerol 3-phosphate (14-methyl-pentadecanoyl, iso-C16) + fa6coa,Iso-C16:0 CoA Isohexadecanoyl-CoA -> CoA + H+ + 1,2-diisohexadecanoyl-sn-glycerol 3-phosphate (14-methyl-pentadecanoyl, iso-C16) | cytosol | 2.3.1.51 | A17O_RS01790 or WP_000965722.1 or WP_001309817.1 | -
isohexadecanoyl-phosphatidate cytidylyltransferase | CTP + H+ + 1,2-diisohexadecanoyl-sn-glycerol 3-phosphate (14-methyl-pentadecanoyl, iso-C16) -> CDP-1,2-diisohexadecanoylglycerol (14-methyl-pentadecanoyl, iso-C16) + Diphosphate | cytosol | 2.7.7.41 | WP_000922446.1 or A17O_RS17330 or A17O_RS10730 | -
isohexadecanoyl-CDPdiacylglycerolsn-glycerol-3-phosphate 3-phosphatidyltransferase | CDP-1,2-diisohexadecanoylglycerol (14-methyl-pentadecanoyl, iso-C16) + Glycerol 3-phosphate -> CMP + H+ + Phosphatidylglycerophosphate (14-methylpentadecanoyl, iso-C16) | cytosol | 2.7.8.5 | A17O_RS10735 or WP_001160187.1 or A17O_RS07805 | -
isohexadecanoyl-Phosphatidylglycerophosphate phosphohydrolase | H2O + Phosphatidylglycerophosphate (14-methylpentadecanoyl, iso-C16) -> Phosphatidylglycerol (14-methylpentadecanoyl, iso-C16) + phosphate | cytosol | 3.1.3.27 | (A17O_RS15965 or WP_000154043.1) or (A17O_RS11080 or WP_001256552.1) | -
isohexadecanoyl-CDPdiacylglycerol-serine O-phosphatidyltransferase | CDP-1,2-diisohexadecanoylglycerol (14-methyl-pentadecanoyl, iso-C16) + L-serine -> CMP + H+ + Phosphatidylserine (14-methyl-pentadecanoyl, iso-C16) | cytosol | 2.7.8.8 | A17O_RS04170 | -
isohexadecanoyl-phosphatidylserine decarboxylase | H+ + Phosphatidylserine (14-methyl-pentadecanoyl, iso-C16) -> CO2 + Phosphatidylethanolamine (14-methyl-pentadecanoyl, iso-C16) | cytosol | 4.1.1.65 | A17O_RS19580 | -
isoheptadecanoyl-glycerol-3-phosphate O-acyltransferase | Glycerol 3-phosphate + fa11coa, Iso-C17:0 CoA Isoheptadecanoyl-CoA -> 1-isoheptadecanoyl-sn-glycerol 3-phosphate (15-methyl-hexadecanoyl, iso-C17) + CoA | cytosol | 2.3.1.15 | (WP_001272796.1 or A17O_RS20155) or (A17O_RS01600 and A17O_RS12545) | -
isoheptadecanoyl-1-acylglycerol-3-phosphate O-acyltransferase | 1-isoheptadecanoyl-sn-glycerol 3-phosphate (15-methyl-hexadecanoyl, iso-C17) + fa11coa, Iso-C17:0 CoA Isoheptadecanoyl-CoA -> CoA + 1,2-diisoheptadecanoyl-sn-glycerol 3-phosphate (15-methyl-hexadecanoyl, iso-C17) | cytosol | 2.3.1.51 | WP_001309817.1 or WP_000965722.1 or A17O_RS01790 | -
isoheptadecanoyl-phosphatidate cytidylyltransferase | CTP + H+ + 1,2-diisoheptadecanoyl-sn-glycerol 3-phosphate (15-methyl-hexadecanoyl, iso-C17) -> CDP-1,2-diisoheptadecanoylglycerol (15-methyl-hexadecanoyl, iso-C17) + Diphosphate | cytosol | 2.7.7.41 | WP_000922446.1 or A17O_RS17330 or A17O_RS10730 | -
isoheptadecanoyl-CDPdiacylglycerolsn-glycerol-3-phosphate 3-phosphatidyltransferase | CDP-1,2-diisoheptadecanoylglycerol (15-methyl-hexadecanoyl, iso-C17) + Glycerol 3-phosphate -> CMP + H+ + Phosphatidylglycerophosphate (15-methyl-hexadecanoyl, iso-C17) | cytosol | 2.7.8.5 | A17O_RS07805 or A17O_RS10735 or WP_001160187.1 | -
isoheptadecanoyl-Phosphatidylglycerophosphate phosphohydrolase | H2O + Phosphatidylglycerophosphate (15-methyl-hexadecanoyl, iso-C17) -> Phosphatidylglycerol (15-methyl-hexadecanoyl, iso-C17) + phosphate | cytosol | 3.1.3.27 | (A17O_RS15965 or WP_000154043.1) or (A17O_RS11080 or WP_001256552.1) | -
isoheptadecanoyl-CDPdiacylglycerol-serine O-phosphatidyltransferase | CDP-1,2-diisoheptadecanoylglycerol (15-methyl-hexadecanoyl, iso-C17) + L-serine -> CMP + H+ + Phosphatidylserine (15-methyl-hexadecanoyl, iso-C17) | cytosol | 2.7.8.8 | A17O_RS04170 | -
isoheptadecanoyl-phosphatidylserine decarboxylase | H+ + Phosphatidylserine (15-methyl-hexadecanoyl, iso-C17) -> CO2 + Phosphatidylethanolamine (15-methyl-hexadecanoyl, iso-C17) | cytosol | 4.1.1.65 | A17O_RS19580 | -
glycerol-3-phosphate cytidylyltransferase | CTP + Glycerol 3-phosphate + H+ -> CDPglycerol + Diphosphate | cytosol | 2.7.7.39 | WP_000859527.1 or A17O_RS16880 | -
Glycerol-3-Phosphate Dehydrogenase (NAD) | Glycerol 3-phosphate + NAD+ <-> Dihydroxyacetone phosphate + H+ + NADH | cytosol | 1.1.1.94 | A17O_RS22325 or A17O_RS22325 | -
Alkaline Phosphatase | Dihydroxyacetone phosphate + H2O -> glycerone + phosphate | cytosol | 3.1.3.1 | (WP_000814390.1 or A17O_RS16140) or WP_000114248.1 | -
Acyl-CoA:glycerone-phosphate O-acyltransferase | Acyl coenzyme A + Dihydroxyacetone phosphate <-> 1-acylglycerone 3-phosphate(2-) + CoA + H+ | cytosol | - | A17O_RS20325 or WP_001122787.1 | -
glycerol-3-phosphate dehydrogenase (NADP) | Glycerol 3-phosphate + NADP+ -> Dihydroxyacetone phosphate + H+ + NADPH | cytosol | 1.1.1.94 | A17O_RS22325 or A17O_RS22325 | -
glycerol-3-phosphate dehydrogenase (ubiquinone-8) | Glycerol 3-phosphate + Ubiquinone-8 -> Dihydroxyacetone phosphate + Ubiquinol-8 | cytosol | 1.1.99.5 | WP_000448129.1 | -
glycerol-3-phosphate dehydrogenase (menaquinone-8) | Glycerol 3-phosphate + Menaquinone 8 -> Dihydroxyacetone phosphate + Menaquinol 8 | cytosol | 1.1.99.5 | A17O_RS23470 or (A17O_RS05760 and (A17O_RS05755 or WP_001209956.1)) | -
glycerol-3-phosphate dehydrogenase (demethylmenaquinone-8) | 2-Demethylmenaquinone 8 + Glycerol 3-phosphate -> 2-Demethylmenaquinol 8 + Dihydroxyacetone phosphate | cytosol | 1.1.99.5 | A17O_RS23470 or (A17O_RS05760 and (WP_001209956.1 or A17O_RS05755)) | -
glycerol 3 phosphate dehydrogenase FAD irreversible | FAD + Glycerol 3-phosphate -> Dihydroxyacetone phosphate + FADH2 | cytosol | - | (WP_001209956.1 or A17O_RS05755) or A17O_RS23470 or A17O_RS05760 or WP_000448129.1 | -
Phosphatidylserine syntase (n-C14:0) | CDP-1,2-ditetradecanoylglycerol + L-serine -> CMP + H+ + phosphatidylserine (ditetradecanoyl, n-C14:0) | cytosol | 2.7.8.8 | A17O_RS04170 | -
Phosphatidylserine decarboxylase (n-C14:0) | H+ + phosphatidylserine (ditetradecanoyl, n-C14:0) -> CO2 + phosphatidylethanolamine (ditetradecanoyl, n-C14:0) | cytosol | 4.1.1.65 | A17O_RS19580 | -
N-Acyl-L-amino-acid amidohydrolase | N-Acyl-L-amino acid + H2O <-> R total + H+ + L-2-Amino acid | cytosol | - | WP_001277792.1 | -
6-carboxyhexanoate-CoA ligase | ATP + CoA + Pimelate -> AMP + Pimeloyl-CoA + Diphosphate | cytosol | 6.2.1.14 | - | -
diacylglycerol kinase (n-C12:0) | 1,2-Diacyl-sn-glycerol (didodecanoyl, n-C12:0) + ATP -> ADP + H+ + 1,2-didodecanoyl-sn-glycerol 3-phosphate | cytosol | 2.7.1.107 | WP_000002913.1 or A17O_RS20150 | -
diacylglycerol kinase (n-C14:0) | 1,2-Diacyl-sn-glycerol (ditetradecanoyl, n-C14:0) + ATP -> ADP + H+ + 1,2-ditetradecanoyl-sn-glycerol 3-phosphate | cytosol | 2.7.1.107 | A17O_RS20150 or WP_000002913.1 | -
diacylglycerol kinase (n-C14:1) | 1,2-Diacyl-sn-glycerol (ditetradec-7-enoyl, n-C14:1) + ATP -> ADP + H+ + 1,2-ditetradec-7-enoyl-sn-glycerol 3-phosphate | cytosol | 2.7.1.107 | WP_000002913.1 or A17O_RS20150 | -
diacylglycerol kinase (n-C16:0) | 1,2-Diacyl-sn-glycerol (dihexadecanoyl, n-C16:0) + ATP -> ADP + H+ + 1,2-dihexadecanoyl-sn-glycerol 3-phosphate | cytosol | 2.7.1.107 | A17O_RS20150 or WP_000002913.1 | -
diacylglycerol kinase (n-C16:1) | 1,2-Diacyl-sn-glycerol (dihexadec-9-enoyl, n-C16:1) + ATP -> ADP + H+ + 1,2-dihexadec-9-enoyl-sn-glycerol 3-phosphate | cytosol | 2.7.1.107 | WP_000002913.1 or A17O_RS20150 | -
diacylglycerol kinase (n-C18:0) | 1,2-Diacyl-sn-glycerol (dioctadecanoyl, n-C18:0) + ATP -> ADP + H+ + 1,2-dioctadecanoyl-sn-glycerol 3-phosphate | cytosol | 2.7.1.107 | WP_000002913.1 or A17O_RS20150 | -
diacylglycerol kinase (n-C18:1) | 1,2-Diacyl-sn-glycerol (dioctadec-11-enoyl, n-C18:1) + ATP -> ADP + H+ + 1,2-dioctadec-11-enoyl-sn-glycerol 3-phosphate | cytosol | 2.7.1.107 | WP_000002913.1 or A17O_RS20150 | -
Ethanolamine-Phosphate Cytidylyltransferase | (2-Aminoethyl)phosphonate + CTP + H+ -> CMP-2-aminoethylphosphonate + Diphosphate | cytosol | 2.7.7.14 | A17O_RS14665 | -
Glycerophosphodiester Phosphodiesterase (Glycerophosphocholine) | sn-Glycero-3-phosphocholine + H2O -> Choline + Glycerol 3-phosphate + H+ | cytosol | 3.1.4.2, 3.1.4.46 | (A17O_RS23340 or WP_000779113.1 or WP_000073586.1) or A17O_RS05770 | -
Choline dehydrogenase (NADP) | Choline + NADP+ <-> betaine aldehyde + H+ + NADPH | cytosol | - | WP_000645191.1 or A17O_RS16375 or A17O_RS19060 or A17O_RS22425 or A17O_RS10365 or A17O_RS11550 or WP_001362455.1 | -
Phosphatidylcholine:Sterol O-Acyltransferase | cholesterol + Phosphatidylcholine -> lysophosphatidylcholine + cholesterol ester | cytosol | 2.3.1.43 | A17O_RS14030 or WP_000118805.1 | -
Lysolecithin 2,3-acylmutase | 2-Acyl-Sn-Glycero-3-Phosphocholine <-> lysophosphatidylcholine | cytosol | - | A17O_RS01035 or WP_000071137.1 | -
anteisoheptadecanoyl-Diacylglycerol kinase | 1,2-Dianteisoheptadecanoyl-sn-glycerol + ATP -> ADP + H+ + 1,2-dianteisoheptadecanoyl-sn-glycerol 3-phosphate (14-methyl-hexadecanoyl, anteiso-C17) | cytosol | 2.7.1.107 | WP_000002913.1 or A17O_RS20150 | -
anteisopentadecanoyl-Diacylglycerol kinase | 1,2-Dianteisopentadecanoyl-sn-glycerol + ATP -> ADP + H+ + 1,2-dianteisopentadecanoyl-sn-glycerol 3-phosphate (12-methyl-tetradecanoyl, anteiso-C15) | cytosol | 2.7.1.107 | A17O_RS20150 or WP_000002913.1 | -
isoheptadecanoyl-Diacylglycerol kinase | 1,2-Diisoheptadecanoyl-sn-glycerol + ATP -> ADP + H+ + 1,2-diisoheptadecanoyl-sn-glycerol 3-phosphate (15-methyl-hexadecanoyl, iso-C17) | cytosol | 2.7.1.107 | WP_000002913.1 or A17O_RS20150 | -
isohexadecanoyl-Diacylglycerol kinase | 1,2-Diisohexadecanoyl-sn-glycerol + ATP -> ADP + H+ + 1,2-diisohexadecanoyl-sn-glycerol 3-phosphate (14-methyl-pentadecanoyl, iso-C16) | cytosol | 2.7.1.107 | WP_000002913.1 or A17O_RS20150 | -
isopentadecanoyl-Diacylglycerol kinase | 1,2-Diisopentadecanoyl-sn-glycerol + ATP -> ADP + H+ + 1,2-diisopentadecanoyl-sn-glycerol 3-phosphate (13-methyl-tetradecanoyl, iso-C15) | cytosol | 2.7.1.107 | A17O_RS20150 or WP_000002913.1 | -
isotetradecanoyl-Diacylglycerol kinase | 1,2-Diisotetradecanoyl-sn-glycerol + ATP -> ADP + H+ + 1,2-diisotetradecanoyl-sn-glycerol 3-phosphate (12-methyl-tridecanoyl, iso-C14) | cytosol | 2.7.1.107 | A17O_RS20150 or WP_000002913.1 | -
Lysophospholipase L1 (2-acylglycerophosphoethanolamine, n-C12:0) | 1-Acyl-sn-glycero-3-phosphoethanolamine (n-C12:0) + H2O -> laurate + sn-Glycero-3-phosphoethanolamine + H+ | cytosol | 3.1.1.5 | A17O_RS21235 or WP_000487648.1 | -
Glycerophosphodiester phosphodiesterase (Glycerophosphoethanolamine) | sn-Glycero-3-phosphoethanolamine + H2O -> Ethanolamine + Glycerol 3-phosphate + H+ | cytosol | 3.1.4.46 | (WP_000779113.1 or A17O_RS23340 or WP_000073586.1) or A17O_RS05770 | -
Lysophospholipase L1 (2-acylglycerophosphoethanolamine, n-C14:0) | 1-Acyl-sn-glycero-3-phosphoethanolamine (n-C14:0) + H2O -> sn-Glycero-3-phosphoethanolamine + H+ + tetradecanoate (n-C14:0) | cytosol | 3.1.1.5 | WP_000487648.1 or A17O_RS21235 | -
Lysophospholipase L1 (2-acylglycerophosphoethanolamine, n-C14:1) | 1-Acyl-sn-glycero-3-phosphoethanolamine (n-C14:1) + H2O -> sn-Glycero-3-phosphoethanolamine + H+ + tetradecenoate (n-C14:1) | cytosol | 3.1.1.5 | WP_000487648.1 or A17O_RS21235 | -
Lysophospholipase L1 (2-acylglycerophosphoethanolamine, n-C16:0) | 1-Acyl-sn-glycero-3-phosphoethanolamine (n-C16:0) + H2O -> sn-Glycero-3-phosphoethanolamine + H+ + Hexadecanoate (n-C16:0) | cytosol | 3.1.1.5 | A17O_RS21235 or WP_000487648.1 | -
Lysophospholipase L1 (2-acylglycerophosphoethanolamine, n-C16:1) | 1-Acyl-sn-glycero-3-phosphoethanolamine (n-C16:1) + H2O -> sn-Glycero-3-phosphoethanolamine + H+ + Hexadecenoate (n-C16:1) | cytosol | 3.1.1.5 | A17O_RS21235 or WP_000487648.1 | -
Lysophospholipase L1 (2-acylglycerophosphoethanolamine, n-C18:0) | 1-Acyl-sn-glycero-3-phosphoethanolamine (n-C18:0) + H2O -> sn-Glycero-3-phosphoethanolamine + H+ + octadecanoate (n-C18:0) | cytosol | 3.1.1.5 | A17O_RS21235 or WP_000487648.1 | -
Lysophospholipase L1 (2-acylglycerophosphoethanolamine, n-C18:1) | 1-Acyl-sn-glycero-3-phosphoethanolamine (n-C18:1) + H2O -> sn-Glycero-3-phosphoethanolamine + H+ + octadecenoate (n-C18:1) | cytosol | 3.1.1.5 | WP_000487648.1 or A17O_RS21235 | -
Lysophospholipase L1 (2-acylglycerophosphoglycerol, n-C12:0) | 1-Acyl-sn-glycero-3-phosphoglycerol (n-C12:0) + H2O -> laurate + Glycerophosphoglycerol + H+ | cytosol | 3.1.1.5 | A17O_RS21235 or WP_000487648.1 | -
Glycerophosphodiester phosphodiesterase (Glycerophosphoglycerol) | Glycerophosphoglycerol + H2O -> Glycerol 3-phosphate + Glycerol + H+ | cytosol | 3.1.4.46 | (WP_000779113.1 or A17O_RS23340 or WP_000073586.1) or A17O_RS05770 | -
Lysophospholipase L1 (2-acylglycerophosphoglycerol, n-C14:0) | 1-Acyl-sn-glycero-3-phosphoglycerol (n-C14:0) + H2O -> Glycerophosphoglycerol + H+ + tetradecanoate (n-C14:0) | cytosol | 3.1.1.5 | WP_000487648.1 or A17O_RS21235 | -
Lysophospholipase L1 (2-acylglycerophosphoglycerol, n-C14:1) | 1-Acyl-sn-glycero-3-phosphoglycerol (n-C14:1) + H2O -> Glycerophosphoglycerol + H+ + tetradecenoate (n-C14:1) | cytosol | 3.1.1.5 | A17O_RS21235 or WP_000487648.1 | -
Lysophospholipase L1 (2-acylglycerophosphoglycerol, n-C16:0) | 1-Acyl-sn-glycero-3-phosphoglycerol (n-C16:0) + H2O -> Glycerophosphoglycerol + H+ + Hexadecanoate (n-C16:0) | cytosol | 3.1.1.5 | WP_000487648.1 or A17O_RS21235 | -
Lysophospholipase L1 (2-acylglycerophosphoglycerol, n-C16:1) | 1-Acyl-sn-glycero-3-phosphoglycerol (n-C16:1) + H2O -> Glycerophosphoglycerol + H+ + Hexadecenoate (n-C16:1) | cytosol | 3.1.1.5 | WP_000487648.1 or A17O_RS21235 | -
Lysophospholipase L1 (2-acylglycerophosphoglycerol, n-C18:0) | 1-Acyl-sn-glycero-3-phosphoglycerol (n-C18:0) + H2O -> Glycerophosphoglycerol + H+ + octadecanoate (n-C18:0) | cytosol | 3.1.1.5 | A17O_RS21235 or WP_000487648.1 | -
Lysophospholipase L1 (2-acylglycerophosphoglycerol, n-C18:1) | 1-Acyl-sn-glycero-3-phosphoglycerol (n-C18:1) + H2O -> Glycerophosphoglycerol + H+ + octadecenoate (n-C18:1) | cytosol | 3.1.1.5 | A17O_RS21235 or WP_000487648.1 | -
Lysophospholipase L2 (2-acylglycerophosphotidate, n-C12:0) | 2-dodecanoyl-sn-glycerol 3-phosphate + H2O -> laurate + Glycerol 3-phosphate + 2 H+ | cytosol | 3.1.1.5 | A17O_RS21235 or WP_000487648.1 | -
Lysophospholipase L2 (2-acylglycerophosphotidate, n-C14:0) | 2-tetradecanoyl-sn-glycerol 3-phosphate + H2O -> Glycerol 3-phosphate + 2 H+ + tetradecanoate (n-C14:0) | cytosol | 3.1.1.5 | WP_000487648.1 or A17O_RS21235 | -
Lysophospholipase L2 (2-acylglycerophosphotidate, n-C14:1) | 2-tetradec-7-enoyl-sn-glycerol 3-phosphate + H2O -> Glycerol 3-phosphate + 2 H+ + tetradecenoate (n-C14:1) | cytosol | 3.1.1.5 | A17O_RS21235 or WP_000487648.1 | -
Lysophospholipase L2 (2-acylglycerophosphotidate, n-C16:0) | 2-hexadecanoyl-sn-glycerol 3-phosphate + H2O -> Glycerol 3-phosphate + 2 H+ + Hexadecanoate (n-C16:0) | cytosol | 3.1.1.5 | A17O_RS21235 or WP_000487648.1 | -
Lysophospholipase L2 (2-acylglycerophosphotidate, n-C16:1) | 2-hexadec-9-enoyl-sn-glycerol 3-phosphate + H2O -> Glycerol 3-phosphate + 2 H+ + Hexadecenoate (n-C16:1) | cytosol | 3.1.1.5 | A17O_RS21235 or WP_000487648.1 | -
Lysophospholipase L2 (2-acylglycerophosphotidate, n-C18:0) | 2-octadecanoyl-sn-glycerol 3-phosphate + H2O -> Glycerol 3-phosphate + 2 H+ + octadecanoate (n-C18:0) | cytosol | 3.1.1.5 | A17O_RS21235 or WP_000487648.1 | -
Lysophospholipase L2 (2-acylglycerophosphotidate, n-C18:1) | 2-octadec-11-enoyl-sn-glycerol 3-phosphate + H2O -> Glycerol 3-phosphate + 2 H+ + octadecenoate (n-C18:1) | cytosol | 3.1.1.5 | A17O_RS21235 or WP_000487648.1 | -
Lysophospholipase L2 (2-acylglycerophosphoethanolamine, n-C12:0) | 2-Acyl-sn-glycero-3-phosphoethanolamine (n-C12:0) + H2O -> laurate + sn-Glycero-3-phosphoethanolamine + H+ | cytosol | 3.1.1.5 | WP_000487648.1 or A17O_RS21235 | -
Lysophospholipase L2 (2-acylglycerophosphoethanolamine, n-C14:0) | 2-Acyl-sn-glycero-3-phosphoethanolamine (n-C14:0) + H2O -> sn-Glycero-3-phosphoethanolamine + H+ + tetradecanoate (n-C14:0) | cytosol | 3.1.1.5 | WP_000487648.1 or A17O_RS21235 | -
Lysophospholipase L2 (2-acylglycerophosphoethanolamine, n-C14:1) | 2-Acyl-sn-glycero-3-phosphoethanolamine (n-C14:1) + H2O -> sn-Glycero-3-phosphoethanolamine + H+ + tetradecenoate (n-C14:1) | cytosol | 3.1.1.5 | A17O_RS21235 or WP_000487648.1 | -
Lysophospholipase L2 (2-acylglycerophosphoethanolamine, n-C16:0) | 2-Acyl-sn-glycero-3-phosphoethanolamine (n-C16:0) + H2O -> sn-Glycero-3-phosphoethanolamine + H+ + Hexadecanoate (n-C16:0) | cytosol | 3.1.1.5 | A17O_RS21235 or WP_000487648.1 | -
Lysophospholipase L2 (2-acylglycerophosphoethanolamine, n-C16:1) | 2-Acyl-sn-glycero-3-phosphoethanolamine (n-C16:1) + H2O -> sn-Glycero-3-phosphoethanolamine + H+ + Hexadecenoate (n-C16:1) | cytosol | 3.1.1.5 | WP_000487648.1 or A17O_RS21235 | -
Lysophospholipase L2 (2-acylglycerophosphoethanolamine, n-C18:0) | 2-Acyl-sn-glycero-3-phosphoethanolamine (n-C18:0) + H2O -> sn-Glycero-3-phosphoethanolamine + H+ + octadecanoate (n-C18:0) | cytosol | 3.1.1.5 | A17O_RS21235 or WP_000487648.1 | -
Lysophospholipase L2 (2-acylglycerophosphoethanolamine, n-C18:1) | 2-Acyl-sn-glycero-3-phosphoethanolamine (n-C18:1) + H2O -> sn-Glycero-3-phosphoethanolamine + H+ + octadecenoate (n-C18:1) | cytosol | 3.1.1.5 | A17O_RS21235 or WP_000487648.1 | -
Lysophospholipase L2 (2-acylglycerophosphoglycerol, n-C12:0) | 2-Acyl-sn-glycero-3-phosphoglycerol (n-C12:0) + H2O -> laurate + Glycerophosphoglycerol + H+ | cytosol | 3.1.1.5 | A17O_RS21235 or WP_000487648.1 | -
Lysophospholipase L2 (2-acylglycerophosphoglycerol, n-C14:0) | 2-Acyl-sn-glycero-3-phosphoglycerol (n-C14:0) + H2O -> Glycerophosphoglycerol + H+ + tetradecanoate (n-C14:0) | cytosol | 3.1.1.5 | WP_000487648.1 or A17O_RS21235 | -
Lysophospholipase L2 (2-acylglycerophosphoglycerol, n-C14:1) | 2-Acyl-sn-glycero-3-phosphoglycerol (n-C14:1) + H2O -> Glycerophosphoglycerol + H+ + tetradecenoate (n-C14:1) | cytosol | 3.1.1.5 | WP_000487648.1 or A17O_RS21235 | -
Lysophospholipase L2 (2-acylglycerophosphoglycerol, n-C16:0) | 2-Acyl-sn-glycero-3-phosphoglycerol (n-C16:0) + H2O -> Glycerophosphoglycerol + H+ + Hexadecanoate (n-C16:0) | cytosol | 3.1.1.5 | WP_000487648.1 or A17O_RS21235 | -
Lysophospholipase L2 (2-acylglycerophosphoglycerol, n-C16:1) | 2-Acyl-sn-glycero-3-phosphoglycerol (n-C16:1) + H2O -> Glycerophosphoglycerol + H+ + Hexadecenoate (n-C16:1) | cytosol | 3.1.1.5 | A17O_RS21235 or WP_000487648.1 | -
Lysophospholipase L2 (2-acylglycerophosphoglycerol, n-C18:0) | 2-Acyl-sn-glycero-3-phosphoglycerol (n-C18:0) + H2O -> Glycerophosphoglycerol + H+ + octadecanoate (n-C18:0) | cytosol | 3.1.1.5 | WP_000487648.1 or A17O_RS21235 | -
Lysophospholipase L2 (2-acylglycerophosphoglycerol, n-C18:1) | 2-Acyl-sn-glycero-3-phosphoglycerol (n-C18:1) + H2O -> Glycerophosphoglycerol + H+ + octadecenoate (n-C18:1) | cytosol | 3.1.1.5 | A17O_RS21235 or WP_000487648.1 | -
Serine-phosphoethanolamine ethanolaminephosphohydrolase | H2O + Serine phosphoethanolamine <-> O-phosphonatoethanaminium(1-) + H+ + L-serine | cytosol | - | A17O_RS01725 | -
Phosphoethanolamine Cytidyltransferase | CTP + O-phosphonatoethanaminium(1-) + H+ -> CDP-ethanolamine(1-) + Diphosphate | cytosol | 2.7.7.14 | A17O_RS14665 | -
Alkyl Acylglycerol Phosphoethanolamine Transferase | 1-alkyl 2-acylglycerol + CDP-ethanolamine(1-) + H+ -> 1-alkyl 2-acylglycerol 3-phosphoethanolamine + CMP + H2O | cytosol | - | A17O_RS17745 or WP_000964122.1 | -
S-Adenosyl-L-Methionine:Ethanolamine-Phosphate N-Methyltransferase | S-Adenosyl-L-methionine + O-phosphonatoethanaminium(1-) <-> N-methylethanolaminium phosphate(1-) + S-Adenosyl-L-homocysteine + H+ | cytosol | 2.1.1.103 | WP_000139073.1 | -
CTP:N-methylethanolamine-phosphate cytidylyltransferase | N-methylethanolaminium phosphate(1-) + CTP + H+ <-> CDP-N-methylethanolamine + Diphosphate | cytosol | - | A17O_RS03410 or WP_000246141.1 | -